Phascolarctobacterium succinatutens YIT 12067 (petemeng/metagenomics-best-practices): Methionine Metabolism
Organism: Phascolarctobacterium succinatutens YIT 12067
8 reactions and 8 genes.
The model file names no subsystems; reactions are grouped by the subsystem or pathway that their identifiers have in BiGG, VMH, KEGG or MetaCyc, so a group may be only a fragment of its pathway.

1. S-adenosylhomocysteine nucleosidase, EC 3.2.2.9
   S-Adenosyl-L-homocysteine + H2O -> Adenine + S-Ribosyl-L-homocysteine  (cytosol)

2. O-acetylhomoserine (thiol)-lyase, EC 2.5.1.49
   O-Acetyl-L-homoserine + Hydrogen sulfide -> Acetate + H+ + L-homocysteine  (cytosol)
   Genes: 626939.3.1161.peg
   MetaNetX MNXR30666

3. Cystathionine Beta-Synthase, EC 4.2.1.22
   L-homocysteine + L-serine -> L-cystathionine + H2O  (cytosol)
   Genes: 626939.3.1312_5.peg
   Rhea 10115; KEGG R01290; MetaNetX MNXR97019

4. cystathionine b-lyase, EC 4.4.1.8
   L-cystathionine + H2O -> L-homocysteine + Ammonium + Pyruvate  (cytosol)
   Genes: 626939.3.987_18.peg or 626939.3.988_18.peg
   MetaNetX MNXR93712

5. Methionine Synthase, EC 2.1.1.13
   5-Methyltetrahydrofolate + L-homocysteine -> H+ + L-methionine + 5,6,7,8-Tetrahydrofolate  (cytosol)
   Genes: 626939.3.1540.peg
   Rhea 11175; KEGG R00946; MetaNetX MNXR101481

6. Methionine Adenosyltransferase, EC 2.5.1.6
   ATP + H2O + L-methionine -> S-Adenosyl-L-methionine + phosphate + Diphosphate  (cytosol)
   Genes: 626939.3.peg.1641
   Rhea 21083; KEGG R00177; MetaNetX MNXR101407

7. homoserine O-succinyltransferase, EC 2.3.1.46
   L-homoserine + Succinyl-CoA -> CoA + O-Succinyl-L-homoserine  (cytosol)
   Genes: 626939.3.1160.peg
   MetaNetX MNXR3051

8. O-succinylhomoserine lyase (H2S), irreversible, EC 4.2.99.9
   Hydrogen sulfide + O-Succinyl-L-homoserine -> H+ + L-homocysteine + Succinate  (cytosol)
   Genes: 626939.3.peg.987
   MetaNetX MNXR32404

Genes: 626939.3.1161.peg, 626939.3.987_18.peg, 626939.3.988_18.peg, 626939.3.1312_5.peg, 626939.3.1160.peg, 626939.3.peg.1641, 626939.3.1540.peg, 626939.3.peg.987